A KEGG organism pathway
Organism: Psychrobacillus sp. L3 (Prokaryotes > Bacteria > Bacilli > Psychrobacillus)
Projected from a reference pathway through KEGG orthologs, so not all of it need apply to this organism.
Only part of this genome's gene assignments is listed here.

## Genes
* secG (ACEPXD_14085): preprotein translocase subunit SecG [K03075]

The pathway described above: Bacterial secretion system - Psychrobacillus sp. L3
KEGG pathway psyl03070
Class: Environmental Information Processing > Membrane transport
